One subsystem of Enterobacter-Hormaechei (paromita98/RECONSTRUCTION-OF-GENOME-SCALE-METABOLIC-MODEL), a genome-scale metabolic model of Enterobacter hormaechei: 6 reactions and 6 genes.

- UDP-N-acetylglucosamine + HMA -> UDP-3-O-(beta-hydroxymyristoyl)-N-acetylglucosamine + ACP in the cytosol. (R)-3-Hydroxytetradecanoly-[acyl-carrier-protein]:UDP-N-acetyl-glucosamine 3-O-(3-hydroxytetradecanoyl)transferase (EC 2.3.1.129), encoded by NZ_CP035385_1_828565_829350.
- H2O + UDP-3-O-(beta-hydroxymyristoyl)-N-acetylglucosamine <-> Acetate + UDP-3-O-(beta-hydroxymyristoyl)-D-glucosamine in the cytosol. UDP-3-O-[(3R)-3-hydroxymyristoyl]-N-acetylglucosamine amidohydrolase (EC 3.5.1.108), encoded by NZ_CP035385_1_732391_733302.
- UDP-3-O-(beta-hydroxymyristoyl)-D-glucosamine + HMA -> H+ + UDP-2,3-bis(3-hydroxytetradecanoyl)glucosamine + ACP in the cytosol. (3R)-3-hydroxymyristoyl-[acyl-carrier protein]:UDP-3-O-[(3R)-3-hydroxymyristoyl]-alpha-D-glucosamine N-acetyltransferase (EC 2.3.1.191), encoded by NZ_CP035385_1_826982_827986.
- H2O + UDP-2,3-bis(3-hydroxytetradecanoyl)glucosamine -> 2 H+ + UMP + Lipid X in the cytosol. UDP-2,3-bis[(3R)-3-hydroxymyristoyl]-alpha-D-glucosamine 2,3-bis[(3R)-3-hydroxymyristoyl]-beta-D-glucosaminyl 1-phosphate phosphohydrolase (EC 3.6.1.54), encoded by NZ_CP035385_1_1114849_1114130.
- UDP-2,3-bis(3-hydroxytetradecanoyl)glucosamine + Lipid X <-> UDP + Lipid A disaccharide in the cytosol. UDP-2,3-bis(3-hydroxytetradecanoyl)glucosamine:2,3-bis-(3-hydroxytetradecanoyl)-alpha-D-glucosaminyl-1-phosphate 2,3-bis(3-hydroxytetradecanoyl)-glucosaminyltransferase (EC 2.4.1.182), encoded by NZ_CP035385_1_829350_830447.
- ATP + Lipid A disaccharide -> H+ + ADP + Lipid IV(A) in the cytosol. ATP:2,3,2',3'-tetrakis(3-hydroxytetradecanoyl)-D-glucosaminyl-beta-D-1,6-glucosaminyl-alpha-phosphate 4-O'-phosphotransferase (EC 2.7.1.130), encoded by NZ_CP035385_1_1564638_1565537.

Genes: NZ_CP035385_1_1114849_1114130, NZ_CP035385_1_732391_733302, NZ_CP035385_1_829350_830447, NZ_CP035385_1_1564638_1565537, NZ_CP035385_1_826982_827986, NZ_CP035385_1_828565_829350

Subsystem: lipid IVA biosynthesis